Biosynthesis of cofactors - Bacillus velezensis JS25R (part 2 of 2)
KEGG pathway bmp01240
Organism: Bacillus velezensis JS25R (Prokaryotes > Bacteria > Bacilli > Bacillus)
Genes are placed on KEGG's reference pathway by orthology. The organism may not use every step.

[Molybdenum cofactor biosynthesis, GTP => molybdenum cofactor (module M00880, complete in this genome)]
2) (8S)-3',8-Cyclo-7,8-dihydroguanosine 5'-triphosphate => Precursor Z. (8S)-3',8-Cyclo-7,8-dihydroguanosine 5'-triphosphate + H2O <=> Precursor Z + Diphosphate (R11372, EC 4.6.1.17). Catalysed by cyclic pyranopterin monophosphate synthase: moaC (NG74_00621).
3) Precursor Z => Molybdopterin. Precursor Z + 2 Thiocarboxy-[sulfur-carrier protein] <=> Molybdopterin + 2 Sulfur-carrier protein (R09395, EC 2.8.1.12). Catalysed by molybdopterin synthase catalytic subunit: moaE (NG74_01464).
4) Molybdopterin => Adenylated molybdopterin. ATP + Molybdopterin <=> Diphosphate + Adenylated molybdopterin (R09726, EC 2.7.7.75). Catalysed by molybdopterin adenylyltransferase: moaB (NG74_02786).
5) Adenylated molybdopterin => Molybdoenzyme molybdenum cofactor. Adenylated molybdopterin + Molybdate <=> Molybdoenzyme molybdenum cofactor + AMP + H2O (R09735, EC 2.10.1.1). Catalysed by molybdopterin molybdotransferase: moeA (NG74_01462).

[Adenine ribonucleotide biosynthesis, IMP => ADP,ATP (module M00049, complete in this genome)]
1) IMP => N6-(1,2-Dicarboxyethyl)-AMP. GTP + IMP + L-Aspartate <=> GDP + Orthophosphate + N6-(1,2-Dicarboxyethyl)-AMP (R01135, EC 6.3.4.4). Catalysed by adenylosuccinate synthase: purA (NG74_03922).
2) N6-(1,2-Dicarboxyethyl)-AMP => AMP. N6-(1,2-Dicarboxyethyl)-AMP <=> Fumarate + AMP (R01083, EC 4.3.2.2). Catalysed by adenylosuccinate lyase: purB (NG74_00673).
3) AMP => ADP. ATP + AMP <=> 2 ADP (R00127, EC 2.7.4.3). Catalysed by adenylate kinase: adk (NG74_00161).
4) ADP => ATP. ATP + NDP <=> ADP + Nucleoside triphosphate (R00331, EC 2.7.4.6). Catalysed by nucleoside-diphosphate kinase: ndk.

[Lipoic acid biosynthesis, animals and bacteria, octanoyl-ACP => dihydrolipoyl-H => dihydrolipoyl-E2 (module M00883, complete in this genome)]
1) Octanoyl-[acp] => [Glycine cleavage system H]-N6-octanoyl-L-lysine. Octanoyl-[acp] + Glycine cleavage system H <=> [Glycine cleavage system H]-N6-octanoyl-L-lysine + Acyl-carrier protein (R12428, EC 2.3.1.181). Catalysed by lipoyl(octanoyl) transferase: lipM (NG74_02391).
2) [Glycine cleavage system H]-N6-octanoyl-L-lysine => Dihydrolipoylprotein. [Glycine cleavage system H]-N6-octanoyl-L-lysine + [Fe-S] cluster scaffold protein carrying a [4Fe-4S]2+ cluster + 2 S-Adenosyl-L-methionine + 2 Reduced [2Fe-2S] ferredoxin + 8 H+ <=> Dihydrolipoylprotein + [Fe-S] cluster scaffold protein + 2 Hydrogen sulfide + 4 Fe2+ + 2 L-Methionine + 2 5'-Deoxyadenosine + 2 Oxidized [2Fe-2S] ferredoxin (R12424, EC 2.8.1.8). Catalysed by lipoyl synthase: lipA (NG74_03092).
3) Dihydrolipoylprotein => Enzyme N6-(dihydrolipoyl)lysine. Dihydrolipoylprotein + Lipoyl-carrier protein E2 <=> Glycine cleavage system H + Enzyme N6-(dihydrolipoyl)lysine (R12432, EC 2.3.1.204). Catalysed by lipoyl-[GcvH]:protein N-lipoyltransferase: lipL (NG74_03657).

[Heme biosynthesis, plants and bacteria, glutamate => heme (module M00121, partly present)]
1) L-Glutamate => L-Glutamyl-tRNA(Glu). tRNA(Glu) + L-Glutamate + ATP <=> L-Glutamyl-tRNA(Glu) + Diphosphate + AMP (R05578, EC 6.1.1.24). Catalysed by nondiscriminating glutamyl-tRNA synthetase: gltX (NG74_00115).
2) L-Glutamyl-tRNA(Glu) => (S)-4-Amino-5-oxopentanoate. Reaction R04109 (hemA), as in step 1 of module M00926.
3) (S)-4-Amino-5-oxopentanoate => 5-Aminolevulinate. Reaction R02272 (hemL1, hemL), as in step 2 of module M00926.
4) 5-Aminolevulinate => Porphobilinogen. Reaction R00036 (hemB), as in step 3 of module M00926.
5) Porphobilinogen => Hydroxymethylbilane. Reaction R00084 (hemC), as in step 4 of module M00926.
6) Hydroxymethylbilane => Uroporphyrinogen III. Reaction R03165 (NG74_01254, NG74_02650, nasF), as in step 5 of module M00926.
7) Uroporphyrinogen III => Coproporphyrinogen III. Reaction R03197 (hemE), as in step 6 of module M00926.
8) Coproporphyrinogen III => Protoporphyrinogen IX. Coproporphyrinogen III + 2 S-Adenosyl-L-methionine <=> Protoporphyrinogen IX + 2 CO2 + 2 L-Methionine + 2 5'-Deoxyadenosine (R06895, EC 1.3.98.3). Catalysed by oxygen-independent coproporphyrinogen III oxidase: hemZ (NG74_01014), hemN (NG74_02486).
9) Protoporphyrinogen IX => Protoporphyrin. Protoporphyrinogen IX + 3 Oxygen <=> Protoporphyrin + 3 Hydrogen peroxide (R03222, EC 1.3.3.4). Catalysed by protoporphyrinogen/coproporphyrinogen III oxidase: hemY.
10) Protoporphyrin => Heme. Protoporphyrin + Fe2+ <=> Heme + 2 H+ (R00310, EC 4.98.1.1). Catalysed by protoporphyrin/coproporphyrin ferrochelatase: hemH.

[Pimeloyl-ACP biosynthesis, BioC-BioH pathway, malonyl-ACP => pimeloyl-ACP (module M00572, partly present)]
1) Malonyl-[acyl-carrier protein] => Malonyl-[acp] methyl ester. Reaction R09543. No gene is listed for this step.
2) Malonyl-[acp] methyl ester => 3-Ketoglutaryl-[acp] methyl ester. Malonyl-[acp] methyl ester + Malonyl-[acyl-carrier protein] <=> 3-Ketoglutaryl-[acp] methyl ester + CO2 + Acyl-carrier protein (R10115, EC 2.3.1.179). Catalysed by 3-oxoacyl-[acyl-carrier-protein] synthase II: fabF_1 (NG74_00577), fabF_2 (NG74_01145).
3) 3-Ketoglutaryl-[acp] methyl ester => 3-Hydroxyglutaryl-[acp] methyl ester. 3-Ketoglutaryl-[acp] methyl ester + NADPH + H+ <=> 3-Hydroxyglutaryl-[acp] methyl ester + NADP+ (R10116, EC 1.1.1.100). Catalysed by 3-oxoacyl-[acyl-carrier protein] reductase: fabG_1 (NG74_01636), fabG_2 (NG74_01733), fabG_4 (NG74_02308), fabG_5 (NG74_02782).
4) 3-Hydroxyglutaryl-[acp] methyl ester => Enoylglutaryl-[acp] methyl ester. 3-Hydroxyglutaryl-[acp] methyl ester <=> Enoylglutaryl-[acp] methyl ester + H2O (R10117, EC 4.2.1.59). Catalysed by 3-hydroxyacyl-[acyl-carrier-protein] dehydratase: fabZ_1 (NG74_00403), fabZ_2 (NG74_03532).
5) Enoylglutaryl-[acp] methyl ester => Glutaryl-[acp] methyl ester. Enoylglutaryl-[acp] methyl ester + NADPH + H+ <=> Glutaryl-[acp] methyl ester + NADP+ (R10118, EC 1.3.1.10). Catalysed by enoyl-[acyl-carrier protein] reductase I: fabI (NG74_01187).
6) Glutaryl-[acp] methyl ester => 3-Ketopimeloyl-[acp] methyl ester. Glutaryl-[acp] methyl ester + Malonyl-[acyl-carrier protein] <=> 3-Ketopimeloyl-[acp] methyl ester + CO2 + Acyl-carrier protein (R10119, EC 2.3.1.179). Catalysed by 3-oxoacyl-[acyl-carrier-protein] synthase II: fabF_1, fabF_2.
7) 3-Ketopimeloyl-[acp] methyl ester => 3-Hydroxypimeloyl-[acp] methyl ester. 3-Ketopimeloyl-[acp] methyl ester + NADPH + H+ <=> 3-Hydroxypimeloyl-[acp] methyl ester + NADP+ (R10120, EC 1.1.1.100). Catalysed by 3-oxoacyl-[acyl-carrier protein] reductase: fabG_1, fabG_2, fabG_4, fabG_5.
8) 3-Hydroxypimeloyl-[acp] methyl ester => Enoylpimeloyl-[acp] methyl ester. 3-Hydroxypimeloyl-[acp] methyl ester <=> Enoylpimeloyl-[acp] methyl ester + H2O (R10121, EC 4.2.1.59). Catalysed by 3-hydroxyacyl-[acyl-carrier-protein] dehydratase: fabZ_1, fabZ_2.
9) Enoylpimeloyl-[acp] methyl ester => Pimeloyl-[acyl-carrier protein] methyl ester. Enoylpimeloyl-[acp] methyl ester + NADPH + H+ <=> Pimeloyl-[acyl-carrier protein] methyl ester + NADP+ (R10122, EC 1.3.1.10). Catalysed by enoyl-[acyl-carrier protein] reductase I: fabI.
10) Pimeloyl-[acyl-carrier protein] methyl ester => Pimeloyl-[acyl-carrier protein]. Reaction R09725. No gene is listed for this step.

[De novo pyrimidine biosynthesis, glutamine (+ PRPP) => UMP (module M00051, partly present)]
1) L-Glutamine => Carbamoyl phosphate. 2 ATP + L-Glutamine + HCO3- + H2O <=> 2 ADP + Orthophosphate + L-Glutamate + Carbamoyl phosphate (R00575, EC 6.3.5.5). Catalysed by carbamoyl-phosphate synthase large subunit: carB_1 (NG74_01135), carB_2 (NG74_01596); carbamoyl-phosphate synthase small subunit: carA_1 (NG74_01134), carA_2 (NG74_01595).
2) Carbamoyl phosphate => N-Carbamoyl-L-aspartate. Carbamoyl phosphate + L-Aspartate <=> Orthophosphate + N-Carbamoyl-L-aspartate (R01397, EC 2.1.3.2). Catalysed by aspartate carbamoyltransferase catalytic subunit: pyrB (NG74_01593).
3) N-Carbamoyl-L-aspartate => (S)-Dihydroorotate. (S)-Dihydroorotate + H2O <=> N-Carbamoyl-L-aspartate (R01993, EC 3.5.2.3). Catalysed by dihydroorotase: pyrC (NG74_01594).
4) (S)-Dihydroorotate => Orotate. (S)-Dihydroorotate + NAD+ <=> Orotate + H+ + NADH (R01869, EC 1.3.1.14). Catalysed by dihydroorotate dehydrogenase electron transfer subunit: pyrK (NG74_01597); dihydroorotate dehydrogenase (NAD+) catalytic subunit: pyrD (NG74_01598).
5) Orotate + 5-Phospho-alpha-D-ribose 1-diphosphate => Orotidine 5'-phosphate. Orotidine 5'-phosphate + Diphosphate <=> Orotate + 5-Phospho-alpha-D-ribose 1-diphosphate (R01870, EC 2.4.2.10). Catalysed by orotate phosphoribosyltransferase: pyrE (NG74_01600).
6) Orotidine 5'-phosphate => UMP. Orotidine 5'-phosphate <=> UMP + CO2 (R00965, EC 4.1.1.23). Catalysed by orotidine-5'-phosphate decarboxylase: pyrF (NG74_01599).

[C1-unit interconversion, prokaryotes (module M00140, partly present)]
1) Tetrahydrofolate => 5,10-Methylenetetrahydrofolate. 5,10-Methylenetetrahydrofolate + Glycine + H2O <=> Tetrahydrofolate + L-Serine (R00945, EC 2.1.2.1). Catalysed by glycine hydroxymethyltransferase: glyA (NG74_03582).
2) 5,10-Methylenetetrahydrofolate <=> 5,10-Methenyltetrahydrofolate. 5,10-Methylenetetrahydrofolate + NADP+ <=> 5,10-Methenyltetrahydrofolate + NADPH (R01220, EC 1.5.1.5). Catalysed by methylenetetrahydrofolate dehydrogenase (NADP+) / methenyltetrahydrofolate cyclohydrolase: folD (NG74_02370).
3) 5,10-Methenyltetrahydrofolate <=> 10-Formyltetrahydrofolate. 5,10-Methenyltetrahydrofolate + H2O <=> 10-Formyltetrahydrofolate + H+ (R01655, EC 3.5.4.9). Catalysed by methylenetetrahydrofolate dehydrogenase (NADP+) / methenyltetrahydrofolate cyclohydrolase: folD.
4) 10-Formyltetrahydrofolate => Tetrahydrofolate. Reaction R00943. No gene is listed for this step.

[Further reactions]
* 4-Hydroxy-3-polyprenylbenzoate => 2-Polyprenylphenol. 2-Polyprenylphenol + CO2 <=> 4-Hydroxy-3-polyprenylbenzoate (R04985, EC 4.1.1.98). Catalysed by flavin prenyltransferase: bsdB (NG74_00358).
* 2-Methoxy-6-all-trans-polyprenyl-1,4-benzoquinol => 5-Methoxy-2-methyl-3-(all-trans-polyprenyl)benzene-1,4-diol. S-Adenosyl-L-methionine + 2-Methoxy-6-all-trans-polyprenyl-1,4-benzoquinol <=> S-Adenosyl-L-homocysteine + 5-Methoxy-2-methyl-3-(all-trans-polyprenyl)benzene-1,4-diol (R09737, EC 2.1.1.201). Catalysed by demethylmenaquinone methyltransferase / 2-methoxy-6-polyprenyl-1,4-benzoquinol methylase: ubiE_2.
* Cob(II)yrinate a,c diamide => Adenosyl cobyrinate a,c diamide. 2 ATP + 2 Cob(II)yrinate a,c diamide + [Reduced NADPH---hemoprotein reductase] <=> 2 Triphosphate + 2 Adenosyl cobyrinate a,c diamide + [Oxidized NADPH---hemoprotein reductase] (R12184, EC 2.5.1.17). Catalysed by cob(I)alamin adenosyltransferase: yvqK (NG74_03177).
* D-Fructose 6-phosphate => D-Mannose 6-phosphate. D-Mannose 6-phosphate <=> D-Fructose 6-phosphate (R00772, EC 5.3.1.8). Catalysed by mannose-6-phosphate isomerase: yvyI_1 (NG74_02541), yvyI_2 (NG74_03467), gmuF (NG74_03767).
* D-Glucose 1-phosphate => UDP-glucose. UTP + D-Glucose 1-phosphate <=> Diphosphate + UDP-glucose (R00289, EC 2.7.7.9). Catalysed by UTP--glucose-1-phosphate uridylyltransferase: gtaB_1 (NG74_01907), gtaB_2 (NG74_03458).
* UDP-glucose => UDP-glucuronate. UDP-glucose + H2O + 2 NAD+ <=> UDP-glucuronate + 2 NADH + 2 H+ (R00286, EC 1.1.1.22). Catalysed by UDPglucose 6-dehydrogenase: tuaD (NG74_03449), ywqF (NG74_03519).
* 2-Oxo-3-hydroxy-4-phosphobutanoate <=> O-Phospho-4-hydroxy-L-threonine. O-Phospho-4-hydroxy-L-threonine + 2-Oxoglutarate <=> 2-Oxo-3-hydroxy-4-phosphobutanoate + L-Glutamate (R05085, EC 2.6.1.52). Catalysed by phosphoserine aminotransferase: serC (NG74_01034).
* Thiamin monophosphate => Thiamine. Thiamin monophosphate + H2O <=> Thiamine + Orthophosphate (R02135, EC 3.1.3.1). Catalysed by alkaline phosphatase: phoA.
* Thiamine => Thiamin diphosphate. ATP + Thiamine <=> AMP + Thiamin diphosphate (R00619, EC 2.7.6.2). Catalysed by thiamine pyrophosphokinase: thiN (NG74_01626).
* Pimelate => Pimeloyl-CoA. ATP + Pimelate + CoA <=> AMP + Diphosphate + Pimeloyl-CoA (R03209, EC 6.2.1.14). Catalysed by 6-carboxyhexanoate--CoA ligase: bioW (NG74_01905).
* Long-chain acyl-[acyl-carrier protein] => Pimeloyl-[acyl-carrier protein]. Long-chain acyl-[acyl-carrier protein] + 2 Reduced flavodoxin + 3 Oxygen <=> Pimeloyl-[acyl-carrier protein] + n-Alkanal + 2 Oxidized flavodoxin + 3 H2O (R10123, EC 1.14.14.46). Catalysed by pimeloyl-[acyl-carrier protein] synthase: bioI (NG74_01900).
* 3-Aminopropanal => beta-Alanine. 3-Aminopropanal + NAD+ + H2O <=> beta-Alanine + NADH + H+ (R00904, EC 1.2.1.3). Catalysed by aldehyde dehydrogenase (NAD+): feaB (NG74_01984), alkH_1 (NG74_02807), alkH_2 (NG74_03863).
* 8-Amino-7-(carboxyamino)nonanoate => Dethiobiotin. 8-Amino-7-(carboxyamino)nonanoate + ATP <=> Dethiobiotin + ADP + Orthophosphate (R12934, EC 6.3.3.3). Catalysed by dethiobiotin synthetase: bioD1.
* [Lipoyl-carrier protein E2]-N6-octanoyl-L-lysine => Enzyme N6-(dihydrolipoyl)lysine. [Lipoyl-carrier protein E2]-N6-octanoyl-L-lysine + [Fe-S] cluster scaffold protein carrying a [4Fe-4S]2+ cluster + 2 S-Adenosyl-L-methionine + 2 Reduced [2Fe-2S] ferredoxin + 8 H+ <=> Enzyme N6-(dihydrolipoyl)lysine + [Fe-S] cluster scaffold protein + 2 Hydrogen sulfide + 4 Fe2+ + 2 L-Methionine + 2 5'-Deoxyadenosine + 2 Oxidized [2Fe-2S] ferredoxin (R12423, EC 2.8.1.8). Catalysed by lipoyl synthase: lipA.
* D-Ribose 5-phosphate + D-Glyceraldehyde 3-phosphate + L-Glutamine => Pyridoxal phosphate. D-Ribose 5-phosphate + D-Glyceraldehyde 3-phosphate + L-Glutamine <=> Pyridoxal phosphate + L-Glutamate + 3 H2O + Orthophosphate (R10089, EC 4.3.3.6). Catalysed by pyridoxal 5'-phosphate synthase pdxS subunit: pdxS (NG74_00016); pyridoxal 5'-phosphate synthase pdxT subunit: pdxT (NG74_00017).
* 4-Amino-4-deoxychorismate => 4-Aminobenzoate. 4-Amino-4-deoxychorismate <=> 4-Aminobenzoate + Pyruvate (R05553, EC 4.1.3.38). Catalysed by 4-amino-4-deoxychorismate lyase: pabC (NG74_00094).
* Phylloquinone => Phylloquinol. Phylloquinone + NADH + H+ <=> Phylloquinol + NAD+ (R03816, EC 1.6.5.2). Catalysed by NAD(P)H dehydrogenase (quinone): azoR (NG74_00842); NAD(P)H dehydrogenase (quinone): pnpB (NG74_00936).
* Heme => Heme O. Heme + H2O + trans,trans-Farnesyl diphosphate <=> Heme O + Diphosphate (R07411, EC 2.5.1.141). Catalysed by heme o synthase: ctaB1 (NG74_00840), ctaB2 (NG74_01530).
* Heme O => Heme A. Heme O + H2O + 2 Acceptor <=> Heme A + 2 Reduced acceptor (R07412, EC 1.17.99.9). Catalysed by heme a synthase: ctaA (NG74_01529).
* GTP => 7,8-Dihydroneopterin 3'-triphosphate. GTP + H2O <=> 7,8-Dihydroneopterin 3'-triphosphate + Formate (R00424, EC 3.5.4.16). Catalysed by GTP cyclohydrolase IA: folE.
* 7,8-Dihydroneopterin 3'-triphosphate => 6-Pyruvoyltetrahydropterin. 7,8-Dihydroneopterin 3'-triphosphate <=> 6-Pyruvoyltetrahydropterin + Triphosphate (R04286, EC 4.2.3.12). Catalysed by 6-pyruvoyltetrahydropterin/6-carboxytetrahydropterin synthase: queD (NG74_01406).
* 4-Methyl-5-(2-phosphooxyethyl)thiazole + 4-Amino-5-hydroxymethyl-2-methylpyrimidine diphosphate => Thiamin monophosphate. 4-Amino-5-hydroxymethyl-2-methylpyrimidine diphosphate + 4-Methyl-5-(2-phosphooxyethyl)thiazole <=> Diphosphate + Thiamin monophosphate (R03223, EC 2.5.1.3). Catalysed by thiamine-phosphate pyrophosphorylase: thiE.
* Menaquinone => Menaquinol. Menaquinone + H+ + NADH <=> Menaquinol + NAD+ (R02964, EC 1.6.5.2). Catalysed by NAD(P)H dehydrogenase (quinone): azoR; NAD(P)H dehydrogenase (quinone): pnpB.
* NAD+ => NADP+. ATP + NAD+ <=> ADP + NADP+ (R00104, EC 2.7.1.23). Catalysed by NAD+ kinase: ppnK (NG74_01175), ppnK1 (NG74_02794).
* Dihydrofolate <=> Folate. Dihydrofolate + NAD+ <=> Folate + NADH + H+ (R02235, EC 1.5.1.3). Catalysed by dihydrofolate reductase: dfrA.
* Folate => Tetrahydrofolate. Tetrahydrofolate + 2 NAD+ <=> Folate + 2 NADH + 2 H+ (R00937, EC 1.5.1.3). Catalysed by dihydrofolate reductase: dfrA.
* Tetrahydrofolate <=> THF-L-glutamate. ATP + Tetrahydrofolate + L-Glutamate <=> ADP + Orthophosphate + THF-L-glutamate (R00942, EC 6.3.2.17). Catalysed by dihydrofolate synthase / folylpolyglutamate synthase: fgs.
* Folate => Tetrahydrofolate. Tetrahydrofolate + 2 NADP+ <=> Folate + 2 NADPH + 2 H+ (R00940, EC 1.5.1.3). Catalysed by dihydrofolate reductase: dfrA.
* Dihydrofolate <=> Folate. Dihydrofolate + NADP+ <=> Folate + NADPH + H+ (R02236, EC 1.5.1.3). Catalysed by dihydrofolate reductase: dfrA.
* Thiamine => 5-(2-Hydroxyethyl)-4-methylthiazole + 4-Amino-5-hydroxymethyl-2-methylpyrimidine. Thiamine + H2O <=> 4-Amino-5-hydroxymethyl-2-methylpyrimidine + 5-(2-Hydroxyethyl)-4-methylthiazole + H+ (R02133, EC 3.5.99.2). Catalysed by thiaminase (transcriptional activator TenA): tenA (NG74_01180).
* 4-Amino-5-hydroxymethyl-2-methylpyrimidine => 4-Amino-2-methyl-5-(phosphooxymethyl)pyrimidine. ATP + 4-Amino-5-hydroxymethyl-2-methylpyrimidine <=> ADP + 4-Amino-2-methyl-5-(phosphooxymethyl)pyrimidine (R03471, EC 2.7.1.49). Catalysed by hydroxymethylpyrimidine/phosphomethylpyrimidine kinase: thiD.
* 5-(2-Hydroxyethyl)-4-methylthiazole => 4-Methyl-5-(2-phosphooxyethyl)thiazole. ATP + 5-(2-Hydroxyethyl)-4-methylthiazole <=> ADP + 4-Methyl-5-(2-phosphooxyethyl)thiazole (R04448, EC 2.7.1.50). Catalysed by hydroxyethylthiazole kinase: thiM (NG74_03727).
* Enzyme N6-(dihydrolipoyl)lysine <=> Enzyme N6-(lipoyl)lysine. Enzyme N6-(dihydrolipoyl)lysine + NAD+ <=> Enzyme N6-(lipoyl)lysine + NADH + H+ (R07618, EC 1.8.1.4). Catalysed by dihydrolipoyl dehydrogenase: pdhD_1 (NG74_00830), pdhD_2 (NG74_01503), lpd (NG74_02339).
* Pyridoxal <=> Pyridoxal phosphate. ATP + Pyridoxal <=> ADP + Pyridoxal phosphate (R00174, EC 2.7.1.35). Catalysed by pyridoxine kinase: pdxK (NG74_03700).
* L-Methionine => S-Adenosyl-L-methionine. Orthophosphate + Diphosphate + S-Adenosyl-L-methionine <=> ATP + L-Methionine + H2O (R00177, EC 2.5.1.6). Catalysed by S-adenosylmethionine synthetase: metK (NG74_02895).
* Nicotinate => Nicotinate D-ribonucleotide. Nicotinate D-ribonucleotide + Diphosphate + ADP + Orthophosphate <=> Nicotinate + 5-Phospho-alpha-D-ribose 1-diphosphate + ATP + H2O + H+ (R01724, EC 6.3.4.21). Catalysed by nicotinate phosphoribosyltransferase: pncB2 (NG74_03032).
* Cob(I)alamin => Cobamide coenzyme. ATP + Cob(I)alamin <=> Triphosphate + Cobamide coenzyme (R01492, EC 2.5.1.17). Catalysed by cob(I)alamin adenosyltransferase: yvqK.
* Pyridoxine <=> Pyridoxine phosphate. ATP + Pyridoxine <=> ADP + Pyridoxine phosphate (R01909, EC 2.7.1.35). Catalysed by pyridoxine kinase: pdxK.
* L-Cysteine => [Enzyme]-S-sulfanylcysteine. [Enzyme]-cysteine + L-Cysteine <=> [Enzyme]-S-sulfanylcysteine + L-Alanine (R07460, EC 2.8.1.7). Catalysed by cysteine desulfurase: iscS_1 (NG74_02586), nifS (NG74_02621), iscS_2 (NG74_02799).
* Octanoic acid => [Lipoyl-carrier protein E2]-N6-octanoyl-L-lysine. ATP + Octanoic acid + Lipoyl-carrier protein E2 <=> [Lipoyl-carrier protein E2]-N6-octanoyl-L-lysine + AMP + Diphosphate (R12429, EC 6.3.1.20). Catalysed by lipoate---protein ligase: lplJ (NG74_01053).
* 7,8-Dihydrobiopterin => Tetrahydrobiopterin. Tetrahydrobiopterin + NADP+ <=> 7,8-Dihydrobiopterin + NADPH + H+ (R11765, EC 1.5.1.3). Catalysed by dihydrofolate reductase: dfrA.
* THF-polyglutamate <=> THF-polyglutamate. ATP + THF-polyglutamate(n) + L-Glutamate <=> ADP + Orthophosphate + THF-polyglutamate(n+1) (R04241, EC 6.3.2.17). Catalysed by dihydrofolate synthase / folylpolyglutamate synthase: fgs.

[Modules complete in this genome]
* Riboflavin biosynthesis, plants and bacteria, GTP => riboflavin/FMN/FAD (M00125)
* Tetrahydrofolate biosynthesis, GTP => THF (M00126)
* Adenine ribonucleotide biosynthesis, IMP => ADP,ATP (M00049)
* Pyrimidine ribonucleotide biosynthesis, UMP => UDP/UTP,CDP/CTP (M00052)
* NAD biosynthesis, aspartate => quinolinate => NAD (M00115)
* Menaquinone biosynthesis, chorismate (+ polyprenyl-PP) => menaquinol (M00116)
* Pantothenate biosynthesis, valine/L-aspartate => pantothenate (M00119)
* Coenzyme A biosynthesis, pantothenate => CoA (M00120)
* Biotin biosynthesis, pimeloyl-ACP/CoA => biotin (M00123)
* Biotin biosynthesis, BioI pathway, long-chain-acyl-ACP => pimeloyl-ACP => biotin (M00573)
* Biotin biosynthesis, BioW pathway, pimelate => pimeloyl-CoA => biotin (M00577)
* Siroheme biosynthesis, glutamyl-tRNA => siroheme (M00846)
* Lipoic acid biosynthesis, animals and bacteria, octanoyl-ACP => dihydrolipoyl-H => dihydrolipoyl-E2 (M00883)
* Molybdenum cofactor biosynthesis, GTP => molybdenum cofactor (M00880)
* Heme biosynthesis, bacteria, glutamyl-tRNA => coproporphyrin III => heme (M00926)
* Pyridoxal phosphate biosynthesis, R5P + glyceraldehyde-3P + glutamine => pyridoxal-P (M00916)
* Thiamine biosynthesis, prokaryotes, AIR (+ DXP/glycine) => TMP/TPP (M00895)
